Path2Models BMID000000141925: Primary bile acid biosynthesis
Organism: Caulobacter segnis (strain ATCC 21756 / DSM 7131 / JCM 7823 / NBRC 15250 / LMG 17158 / TK0059)
2 reactions and 1 gene.
The model assigns no subsystems; reactions are grouped by the KEGG pathway of their KEGG reaction, so a group may be only a fragment of its pathway. Arrows are two-way because the pipeline did not curate directions.

- (25R)-3alpha,7alpha-dihydroxy-5beta-cholestan-26-oyl-CoA(4-) ⇌ (25S)-3α,7α-dihydroxy-5β-cholestanoyl-CoA in the intracellular. 3alpha,7alpha-dihydroxy-5beta-cholestanoyl-CoA 25-epimerase (EC 5.1.99.4), encoded by Cseg_2129.
- (25R)-3alpha,7alpha,12alpha-trihydroxy-5beta-cholestan-26-oyl-CoA(4-) ⇌ (25S)-3α,7α,12α-trihydroxy-5β-cholestanoyl-CoA in the intracellular. 3alpha,7alpha,12alpha-trihydroxy-5beta-cholestan-26-oyl-CoA 25-epimerase (EC 5.1.99.4), encoded by Cseg_2129.